One subsystem of SRR9220156.asm1 (Gibbons-Lab/2021_microbiome_course_data), a genome-scale metabolic model of an organism or community that the file does not name: 3 reactions and 5 genes.
The model file names no subsystems; reactions are grouped by the subsystem or pathway that their identifiers have in BiGG, VMH, KEGG or MetaCyc, so a group may be only a fragment of its pathway.

reaction | equation | compartment | EC | gene rule | PMID
Cellulose synthase  UDP forming | H2O [cytosol] + 4 UDPglucose [cytosol] → Cellulose (n=4 repeating units) [periplasm] + 4 H+ [cytosol] + 4 UDP [cytosol] | several | - | k141_288_10 and k141_288_12 and k141_288_13 | -
Endo 1 4 D glucanase cellolose | Cellulose (n=4 repeating units) + H2O → 2 Cellobiose | periplasm | - | k141_288_11 | -
Beta glucosidase  periplasmic | Cellobiose + H2O → 2 D-Glucose | periplasm | - | k141_54_17 | -

Genes: k141_54_17, k141_288_11, k141_288_10, k141_288_12, k141_288_13

Subsystem: Cell Envelope Biosynthesis, Cellulose Metabolism